Bacteroides_plebeius_DSM_17135_SEED_model (LuisSoares/MMinte): Retinol metabolism
Organism: Phocaeicola plebeius DSM 17135
4 reactions and 4 genes.
The model file names no subsystems; reactions are grouped by the subsystem or pathway that their identifiers have in BiGG, VMH, KEGG or MetaCyc, so a group may be only a fragment of its pathway.

- Palmitoyl-CoA + Retinol ⇌ CoA + Retinol palmitate in the cytosol_0. Palmitoyl-CoA:retinol O-acyltransferase (EC 2.3.1.76), encoded by fig|484018.6.peg.204.
- Retinol + Acyl-CoA ⇌ CoA + H+ + Retinyl ester in the cytosol_0. Acyl-CoA:retinol O-acyltransferase (EC 2.3.1.76), encoded by fig|484018.6.peg.204.
- NAD + Retinol ⇌ NADH + H+ + Retinal in the cytosol_0. Retinol:NAD+ oxidoreductase (EC 1.1.1.1, 1.1.1.105), encoded by fig|484018.6.peg.1664 or fig|484018.6.peg.1140 or fig|484018.6.peg.1644.
- Palmitoyl-CoA + 11-cis-Retinol ⇌ CoA + 11-cis-Retinyl palmitate in the cytosol_0. Palmitoyl-CoA:retinol O-acyltransferase (EC 2.3.1.76), encoded by fig|484018.6.peg.204.

Genes: fig|484018.6.peg.204, fig|484018.6.peg.1664, fig|484018.6.peg.1140, fig|484018.6.peg.1644